Nitrogen metabolism in an organism or community that the file does not name
Subsystem of GintestinalisAssemblageADH (maureencarey/paradigm), a genome-scale metabolic model of an organism or community that the file does not name. It holds 9 reactions and 7 genes.
The model file names no subsystems; reactions are grouped by the subsystem or pathway that their identifiers have in BiGG, VMH, KEGG or MetaCyc, so a group may be only a fragment of its pathway.

1. Ureidoglycolate hydrolase, EC 3.5.1.116, 3.5.3.19
   H2O + 2 H+ + (-)-Ureidoglycolate -> CO2 + Glyoxylate + 2 Ammonium  (cytosol)
   Genes: DHA2_152307-t26_1-p1

2. Nitric oxide reductase (rubredoxin)
   2 H+ + 2 Nitric oxide + 2 Rubredoxin reduced -> H2O + Nitrous oxide + 2 Rubredoxin oxidized  (cytosol)
   Genes: DHA2_10358-t26_1-p1

3. Nitrous oxide reductase (nadh), EC 1.7.99.6
   H+ + Nitrous oxide + NADH -> H2O + Nitrogen + NAD+  (cytosol)
   Genes: DHA2_3042-t26_1-p1

4. Nitric oxide dioxygenase, EC 1.14.12.17
   NADH + 2 Nitric oxide + 2 O2 -> H+ + NAD+ + 2 Nitrate  (cytosol)
   Genes: DHA2_153759-t26_1-p1 or DHA2_154000-t26_1-p1

5. Nitric oxide dioxygenase, EC 1.14.12.17
   NADPH + 2 Nitric oxide + 2 O2 -> H+ + NADP+ + 2 Nitrate  (cytosol)
   Genes: DHA2_153759-t26_1-p1 or DHA2_154000-t26_1-p1

6. Nitrite reductase (NADPH), EC 1.7.1.4
   4 H+ + 3 NADPH + Nitrite -> H2O + 3 NADP+ + Ammonium hydroxide  (cytosol)
   Genes: DHA2_33769-t26_1-p1

7. Carbamate kinase, EC 2.7.2.2
   ATP + CO2 + Ammonium -> ADP + Carbamoyl phosphate + 2 H+  (cytosol)
   Genes: DHA2_16453-t26_1-p1

8. NADH:flavorubredoxin oxidoreductase, EC 1.7.1.14
   H+ + NADH + 2 Nitric oxide -> H2O + Nitrous oxide + NAD+  (cytosol)
   Genes: (DHA2_10358-t26_1-p1 and DHA2_33769-t26_1-p1) or DHA2_10358-t26_1-p1

9. Nitrite reductase (NADH)
   4 H+ + 3 NADH + Nitrite -> H2O + 3 NAD+ + Ammonium hydroxide  (cytosol)
   Genes: DHA2_33769-t26_1-p1